A KEGG organism pathway
Organism: Paenibacillus vortex (Prokaryotes > Bacteria > Bacilli > Paenibacillus)
Projected from a reference pathway through KEGG orthologs, so not all of it need apply to this organism.

Reaction sequence 1
1. ADP => dADP. dADP + Thioredoxin disulfide + H2O <=> Thioredoxin + ADP (R02017, EC 1.17.4.1). Catalysed by ribonucleoside-diphosphate reductase alpha chain: PVOR_05638, PVOR_24429; ribonucleoside-diphosphate reductase beta chain: PVOR_05633.
2. dADP <=> dATP. ATP + dADP <=> ADP + dATP (R01137, EC 2.7.4.6). Catalysed by nucleoside-diphosphate kinase: PVOR_13539.
3. New starting compound: GDP => dGDP. dGDP + Thioredoxin disulfide + H2O <=> GDP + Thioredoxin (R02019, EC 1.17.4.1). Catalysed by ribonucleoside-diphosphate reductase alpha chain: PVOR_05638, PVOR_24429; ribonucleoside-diphosphate reductase beta chain: PVOR_05633.
4. dGDP <=> dGTP. ATP + dGDP <=> ADP + dGTP (R01857, EC 2.7.4.6). Catalysed by nucleoside-diphosphate kinase: PVOR_13539.
5. New starting compound: CDP => dCDP. dCDP + Thioredoxin disulfide + H2O <=> Thioredoxin + CDP (R02024, EC 1.17.4.1). Catalysed by ribonucleoside-diphosphate reductase alpha chain: PVOR_05638, PVOR_24429; ribonucleoside-diphosphate reductase beta chain: PVOR_05633.
6. dCDP <=> dCTP. ATP + dCDP <=> ADP + dCTP (R02326, EC 2.7.4.6). Catalysed by nucleoside-diphosphate kinase: PVOR_13539.
7. New starting compound: UDP <=> dUDP. dUDP + Thioredoxin disulfide + H2O <=> Thioredoxin + UDP (R02018, EC 1.17.4.1). Catalysed by ribonucleoside-diphosphate reductase alpha chain: PVOR_05638, PVOR_24429; ribonucleoside-diphosphate reductase beta chain: PVOR_05633.
8. dUDP <=> dUTP. ATP + dUDP <=> ADP + dUTP (R02331, EC 2.7.4.6). Catalysed by nucleoside-diphosphate kinase: PVOR_13539.

Reaction sequence 2
1. UDP <=> dUDP. Reaction R02018 (PVOR_05638, PVOR_24429, PVOR_05633), as in step 7 of reaction sequence 1.
2. dUDP <=> dUTP. Reaction R02331 (PVOR_13539), as in step 8 of reaction sequence 1.
3. dUTP => dUMP. dUTP + H2O <=> dUMP + Diphosphate (R02100, EC 3.6.1.23). Catalysed by dUTP diphosphatase: PVOR_22444.
4. dUMP => dTMP. dUMP + 5,10-Methylenetetrahydrofolate <=> Dihydrofolate + dTMP (R02101, EC 2.1.1.45). Catalysed by thymidylate synthase: PVOR_14614.
5. dTMP => dTDP. ATP + dTMP <=> ADP + dTDP (R02094, EC 2.7.4.9). Catalysed by dTMP kinase: PVOR_02211.
6. dTDP <=> dTTP. ATP + dTDP <=> ADP + dTTP (R02093, EC 2.7.4.6). Catalysed by nucleoside-diphosphate kinase: PVOR_13539.

Reaction sequence 3
1. IMP => Xanthosine 5'-phosphate. IMP + NAD+ + H2O <=> Xanthosine 5'-phosphate + NADH + H+ (R01130, EC 1.1.1.205). Catalysed by IMP dehydrogenase: PVOR_02521.
2. Xanthosine 5'-phosphate => GMP. ATP + Xanthosine 5'-phosphate + Ammonia <=> AMP + Diphosphate + GMP (R01230, EC 6.3.5.2). Catalysed by GMP synthase (glutamine-hydrolysing): PVOR_06830. Alternatively: ATP + Xanthosine 5'-phosphate + L-Glutamine + H2O <=> AMP + Diphosphate + GMP + L-Glutamate (R01231, EC 6.3.5.2). Catalysed by GMP synthase (glutamine-hydrolysing): PVOR_06830.
3. GMP <=> GDP. ATP + GMP <=> ADP + GDP (R00332, EC 2.7.4.8). Catalysed by guanylate kinase: gmk (PVOR_12160).
4. GDP <=> GTP. ATP + GDP <=> ADP + GTP (R00330, EC 2.7.4.6). Catalysed by nucleoside-diphosphate kinase: PVOR_13539.

Reaction sequence 4
1. UMP <=> UDP. ATP + UMP <=> ADP + UDP (R00158, EC 2.7.4.22). Catalysed by uridylate kinase: PVOR_22574.
2. UDP <=> UTP. ATP + UDP <=> ADP + UTP (R00156, EC 2.7.4.6). Catalysed by nucleoside-diphosphate kinase: PVOR_13539.
3. UTP => CTP. ATP + UTP + Ammonia <=> ADP + Orthophosphate + CTP (R00571, EC 6.3.4.2). Catalysed by CTP synthase: pyrG (PVOR_02751). Alternatively: ATP + UTP + L-Glutamine + H2O <=> ADP + Orthophosphate + CTP + L-Glutamate (R00573, EC 6.3.4.2). Catalysed by CTP synthase: pyrG.
4. CTP <=> CDP. ATP + CDP <=> ADP + CTP (R00570, EC 2.7.4.6). Catalysed by nucleoside-diphosphate kinase: PVOR_13539.

Reaction sequence 5
1. IMP => N6-(1,2-Dicarboxyethyl)-AMP. GTP + IMP + L-Aspartate <=> GDP + Orthophosphate + N6-(1,2-Dicarboxyethyl)-AMP (R01135, EC 6.3.4.4). Catalysed by adenylosuccinate synthase: PVOR_01780, PVOR_29299.
2. N6-(1,2-Dicarboxyethyl)-AMP => AMP. N6-(1,2-Dicarboxyethyl)-AMP <=> Fumarate + AMP (R01083, EC 4.3.2.2). Catalysed by adenylosuccinate lyase: PVOR_06995.
3. AMP <=> ADP. ATP + AMP <=> 2 ADP (R00127, EC 2.7.4.3). Catalysed by adenylate kinase: PVOR_31029.
4. ADP <=> ATP. ATP + NDP <=> ADP + Nucleoside triphosphate (R00331, EC 2.7.4.6). Catalysed by nucleoside-diphosphate kinase: PVOR_13539.

Reaction sequence 6 (genes listed for only part of it)
1. GMP => Guanosine. Reaction R01227. No gene is listed for this step.
2. Guanosine <=> Guanine. Guanosine + Orthophosphate <=> Guanine + alpha-D-Ribose 1-phosphate (R02147, EC 2.4.2.1). Catalysed by purine-nucleoside phosphorylase: PVOR_13214; purine-nucleoside phosphorylase: PVOR_30518; purine-nucleoside/S-methyl-5'-thioadenosine phosphorylase / adenosine deaminase: PVOR_11384; purine/pyrimidine-nucleoside phosphorylase: PVOR_28029.
3. Guanine => Xanthine. Guanine + H2O <=> Xanthine + Ammonia (R01676, EC 3.5.4.3). Catalysed by guanine deaminase: PVOR_07595, PVOR_19859.
4. Xanthine => Urate. Reaction R02103 or R02107. No gene is listed for this step.

Further reactions
Adenosine => Inosine. Adenosine + H2O <=> Inosine + Ammonia (R01560, EC 3.5.4.4). Catalysed by purine-nucleoside/S-methyl-5'-thioadenosine phosphorylase / adenosine deaminase: PVOR_11384.
Inosine <=> Hypoxanthine. Inosine + Orthophosphate <=> Hypoxanthine + alpha-D-Ribose 1-phosphate (R01863, EC 2.4.2.1). Catalysed by purine-nucleoside phosphorylase: PVOR_13214; purine-nucleoside phosphorylase: PVOR_30518; purine-nucleoside/S-methyl-5'-thioadenosine phosphorylase / adenosine deaminase: PVOR_11384; purine/pyrimidine-nucleoside phosphorylase: PVOR_28029.
Adenine <=> AMP. AMP + Diphosphate <=> Adenine + 5-Phospho-alpha-D-ribose 1-diphosphate (R00190, EC 2.4.2.7). Catalysed by adenine phosphoribosyltransferase: PVOR_10004.
Hypoxanthine => IMP. IMP + Diphosphate <=> Hypoxanthine + 5-Phospho-alpha-D-ribose 1-diphosphate (R01132, EC 2.4.2.8). Catalysed by hypoxanthine phosphoribosyltransferase: PVOR_02421.
dGTP => Deoxyguanosine. dGTP + H2O <=> Deoxyguanosine + Triphosphate (R01856, EC 3.1.5.1). Catalysed by dGTPase: PVOR_29004.
Deoxyguanosine <=> Guanine. Deoxyguanosine + Orthophosphate <=> Guanine + 2-Deoxy-D-ribose 1-phosphate (R01969, EC 2.4.2.1). Catalysed by purine-nucleoside phosphorylase: PVOR_13214; purine-nucleoside phosphorylase: PVOR_30518.
Guanine => GMP. GMP + Diphosphate <=> Guanine + 5-Phospho-alpha-D-ribose 1-diphosphate (R01229, EC 2.4.2.22, 2.4.2.8). Catalysed by hypoxanthine phosphoribosyltransferase: PVOR_02421; xanthine phosphoribosyltransferase: PVOR_05925, PVOR_24499.
dGMP <=> dGDP. ATP + dGMP <=> ADP + dGDP (R02090, EC 2.7.4.8). Catalysed by guanylate kinase: gmk.
Uracil => UMP. UMP + Diphosphate <=> Uracil + 5-Phospho-alpha-D-ribose 1-diphosphate (R00966, EC 2.4.2.9). Catalysed by uracil phosphoribosyltransferase: PVOR_32041; pyrimidine operon attenuation protein / uracil phosphoribosyltransferase: PVOR_11479.
Uridine => UMP. ATP + Uridine <=> ADP + UMP (R00964, EC 2.7.1.48). Catalysed by uridine kinase: PVOR_04443, PVOR_21654.
Uridine => UMP. GTP + Uridine <=> GDP + UMP (R00968, EC 2.7.1.48). Catalysed by uridine kinase: PVOR_04443, PVOR_21654.
Uridine <=> Uracil. Uridine + Orthophosphate <=> Uracil + alpha-D-Ribose 1-phosphate (R01876, EC 2.4.2.2, 2.4.2.3). Catalysed by pyrimidine-nucleoside phosphorylase: PVOR_30513; uridine phosphorylase: PVOR_07975; purine/pyrimidine-nucleoside phosphorylase: PVOR_28029.
Cytidine => CMP. ATP + Cytidine <=> ADP + CMP (R00513, EC 2.7.1.48). Catalysed by uridine kinase: PVOR_04443, PVOR_21654.
CMP <=> CDP. ATP + CMP <=> ADP + CDP (R00512, EC 2.7.4.25). Catalysed by CMP/dCMP kinase: PVOR_13424.
Cytidine => CMP. GTP + Cytidine <=> GDP + CMP (R00517, EC 2.7.1.48). Catalysed by uridine kinase: PVOR_04443, PVOR_21654.
Cytidine => Uridine. Cytidine + H2O <=> Uridine + Ammonia (R01878, EC 3.5.4.5). Catalysed by cytidine deaminase: PVOR_11049.
Cytidine <=> Cytosine. Cytidine + Orthophosphate <=> Cytosine + alpha-D-Ribose 1-phosphate (R02296, EC 2.4.2.2). Catalysed by pyrimidine-nucleoside phosphorylase: PVOR_30513; purine/pyrimidine-nucleoside phosphorylase: PVOR_28029.
dCMP => dUMP. dCMP + H2O <=> dUMP + Ammonia (R01663, EC 3.5.4.12). Catalysed by dCMP deaminase: PVOR_10804.
dUMP => dUDP. ATP + dUMP <=> ADP + dUDP (R02098, EC 2.7.4.9). Catalysed by dTMP kinase: PVOR_02211.
Deoxyuridine => dUMP. ATP + Deoxyuridine <=> ADP + dUMP (R02099, EC 2.7.1.21). Catalysed by thymidine kinase: PVOR_20784.
dCMP <=> dCDP. ATP + dCMP <=> ADP + dCDP (R01665, EC 2.7.4.25). Catalysed by CMP/dCMP kinase: PVOR_13424.
Deoxycytidine => Deoxyuridine. Deoxycytidine + H2O <=> Deoxyuridine + Ammonia (R02485, EC 3.5.4.5). Catalysed by cytidine deaminase: PVOR_11049.
Thymidine => dTMP. ATP + Thymidine <=> ADP + dTMP (R01567, EC 2.7.1.21). Catalysed by thymidine kinase: PVOR_20784.
Thymidine <=> Thymine. Thymidine + Orthophosphate <=> Thymine + 2-Deoxy-D-ribose 1-phosphate (R01570, EC 2.4.2.2). Catalysed by pyrimidine-nucleoside phosphorylase: PVOR_30513; purine/pyrimidine-nucleoside phosphorylase: PVOR_28029.
dTTP => dTMP. dTTP + H2O <=> dTMP + Diphosphate (R11323, EC 3.6.1.-). Catalysed by nucleoside triphosphate pyrophosphatase: PVOR_09755.
Adenosine <=> Adenine. Adenosine + Orthophosphate <=> Adenine + alpha-D-Ribose 1-phosphate (R01561, EC 2.4.2.1). Catalysed by purine-nucleoside phosphorylase: PVOR_13214; purine-nucleoside phosphorylase: PVOR_30518; purine-nucleoside/S-methyl-5'-thioadenosine phosphorylase / adenosine deaminase: PVOR_11384; purine/pyrimidine-nucleoside phosphorylase: PVOR_28029.
Xanthine => Xanthosine 5'-phosphate. Xanthosine 5'-phosphate + Diphosphate <=> Xanthine + 5-Phospho-alpha-D-ribose 1-diphosphate (R02142, EC 2.4.2.22, 2.4.2.8). Catalysed by hypoxanthine phosphoribosyltransferase: PVOR_02421; xanthine phosphoribosyltransferase: PVOR_05925, PVOR_24499.
Xanthosine <=> Xanthine. Xanthosine + Orthophosphate <=> Xanthine + alpha-D-Ribose 1-phosphate (R02297, EC 2.4.2.1). Catalysed by purine-nucleoside phosphorylase: PVOR_13214; purine-nucleoside phosphorylase: PVOR_30518; purine/pyrimidine-nucleoside phosphorylase: PVOR_28029.
ATP => dATP. ATP + Formate <=> dATP + CO2 + H2O (R11634, EC 1.1.98.6). Catalysed by ribonucleoside-triphosphate reductase (formate): PVOR_10084.
GTP => dGTP. GTP + Formate <=> dGTP + CO2 + H2O (R11633, EC 1.1.98.6). Catalysed by ribonucleoside-triphosphate reductase (formate): PVOR_10084.
UTP => UMP. UTP + H2O <=> UMP + Diphosphate (R00662, EC 3.6.1.-). Catalysed by nucleoside triphosphate pyrophosphatase: PVOR_09755.
UTP => dUTP. UTP + Formate <=> dUTP + CO2 + H2O (R11635, EC 1.1.98.6). Catalysed by ribonucleoside-triphosphate reductase (formate): PVOR_10084.
CTP => CMP. CTP + H2O <=> CMP + Diphosphate (R00515, EC 3.6.1.-). Catalysed by nucleoside triphosphate pyrophosphatase: PVOR_09755.
CTP => dCTP. CTP + Formate <=> dCTP + CO2 + H2O (R11636, EC 1.1.98.6). Catalysed by ribonucleoside-triphosphate reductase (formate): PVOR_10084.
XTP => Xanthosine 5'-phosphate. XTP + H2O <=> Xanthosine 5'-phosphate + Diphosphate (R02720, EC 3.6.1.66). Catalysed by XTP/dITP diphosphohydrolase: PVOR_09565.
dIDP <=> dITP. ATP + dIDP <=> ADP + dITP (R03530, EC 2.7.4.6). Catalysed by nucleoside-diphosphate kinase: PVOR_13539.
dITP => 2'-Deoxyinosine 5'-phosphate. dITP + H2O <=> 2'-Deoxyinosine 5'-phosphate + Diphosphate (R03531, EC 3.6.1.66). Catalysed by XTP/dITP diphosphohydrolase: PVOR_09565.
Deoxyinosine <=> Hypoxanthine. Deoxyinosine + Orthophosphate <=> Hypoxanthine + 2-Deoxy-D-ribose 1-phosphate (R02748, EC 2.4.2.1). Catalysed by purine-nucleoside phosphorylase: PVOR_13214; purine-nucleoside phosphorylase: PVOR_30518.
IDP <=> ITP. ATP + IDP <=> ADP + ITP (R00722, EC 2.7.4.6). Catalysed by nucleoside-diphosphate kinase: PVOR_13539.
dAMP <=> dADP. ATP + dAMP <=> ADP + dADP (R01547, EC 2.7.4.3). Catalysed by adenylate kinase: PVOR_31029.
Deoxyadenosine <=> Adenine. Deoxyadenosine + Orthophosphate <=> Adenine + 2-Deoxy-D-ribose 1-phosphate (R02557, EC 2.4.2.1). Catalysed by purine-nucleoside phosphorylase: PVOR_13214; purine-nucleoside phosphorylase: PVOR_30518.

This pathway is Nucleotide metabolism - Paenibacillus vortex.
KEGG pathway pvo01232
Class: Pathway map

Modules complete in this genome
Adenine ribonucleotide biosynthesis, IMP => ADP,ATP (M00049)
Guanine ribonucleotide biosynthesis, IMP => GDP,GTP (M00050)
Pyrimidine ribonucleotide biosynthesis, UMP => UDP/UTP,CDP/CTP (M00052)
Deoxyribonucleotide biosynthesis, ADP/GDP/CDP/UDP => dATP/dGTP/dCTP/dUTP (M00053)
Pyrimidine deoxyribonucleotide biosynthesis, UDP => dTTP (M00938)
